Others in Escherichia coli EC4203
Subsystem of AGORA2 Escherichia coli EC4203, a genome-scale metabolic model of Escherichia coli EC4203, version 2.01. It holds 6 reactions and 8 genes.

1. Carnityl-CoA dehydratse, EC 4.2.1.149
   L-Carnitinyl-CoA <-> crotonobetainyl-CoA + H2O  (cytosol)
   Genes: WP_001303785.1 or ECEC4203_RS25395

2. 2,3-dihydroxybenzoate adenylate synthase, EC 2.7.7.58
   2,3-Dihydroxybenzoate + ATP + H+ -> (2,3-Dihydroxybenzoyl)adenylate + Diphosphate  (cytosol)
   Genes: ECEC4203_RS22585

3. Protein arginine iminohydrolase
   L-Arginyl-Protein + H2O + H+ <-> Ammonium + Protein L-citrulline  (cytosol)
   Genes: ECEC4203_RS22915

4. NADPH protein-disulfide oxidoreductase
   NADP+ + Protein dithiol <-> H+ + NADPH + Protein disulfide  (cytosol)
   Genes: ECEC4203_RS01755

5. triphosphoribosyl-dephospho-CoA synthase
   ATP + Dephospho-CoA + H+ <-> Adenine + 2-(5-triphosphoribosyl)-3-dephospho-CoA  (cytosol)
   Genes: ECEC4203_RS10030 or WP_001295473.1

6. Peptide-methionine thioredoxin-disulfide S-oxidoreductase
   H2O + Peptide-L-methionine + Oxidized thioredoxin <-> Peptide-L-methionine (R)-S-oxide + Reduced thioredoxin  (cytosol)
   Genes: ECEC4203_RS14630